MetaCyc:ketogenesis in an organism or community that the file does not name
Subsystem of Model Exported from COBRA Toolbox (emilpaulitz/PCM), a genome-scale metabolic model of an organism or community that the file does not name. It holds 3 reactions and 10 genes.

1. acetyl-CoA:acetyl-CoA C-acetyltransferase, EC 2.3.1.16, 2.3.1.9
   2 [FA0705] CoA 2:0 [Acetyl coenzyme A] + 4 H+, proton <=> CoA + Acetoacetyl-CoA  (chloroplast)
   Genes: lcl_NW_015821057.1_prot_XP_016500617.1_14427 or lcl_NW_015821132.1_prot_XP_016500660.1_14466 or lcl_NW_015885673.1_prot_XP_016439750.1_35276
   Note: Evidence and GPR from Uniprot or BRENDA

2. acetyl-CoA:acetoacetyl-CoA C-acetyltransferase (thioester-hydrolysing, carboxymethyl-forming), EC 2.3.3.10
   H2O, water + [FA0705] CoA 2:0 [Acetyl coenzyme A] + Acetoacetyl-CoA => CoA + (S)-3-Hydroxy-3-methylglutaryl-CoA  (chloroplast)
   Genes: Potri.003G120300 or Potri.001G111700 or Potri.003G120400
   Note: Evidence and GPR from Uniprot or BRENDA

3. (S)-3-hydroxy-3-methylglutaryl-CoA acetoacetate-lyase (acetyl-CoA-forming), EC 4.1.3.4
   (S)-3-Hydroxy-3-methylglutaryl-CoA => [FA0705] CoA 2:0 [Acetyl coenzyme A] + 4 H+, proton + Acetoacetate  (chloroplast)
   Genes: Potri.001G274100 or Potri.009G068600 or Potri.006G036800 or Potri.016G035100
   Note: Evidence and GPR from Uniprot or BRENDA